Cardiolipin Biosynthesis CL(i-14:0/i-14:0/i-21:0/i-21:0) (SMP0062576, PW063528)

Organism: Homo sapiens
Category: Disease

Description:
Cardiolipin (CL) is an important component of the inner mitochondrial membrane where it constitutes about 20% of the total lipid composition. It is essential for the optimal function of numerous enzymes that are involved in mitochondrial energy metabolism. (Wikipedia) Cardiolipin biosynthesis occurs mainly in the mitochondria, but there also exists an alternative synthesis route for CDP-diacylglycerol that takes place in the endoplasmic reticulum. This second route may supplement this pathway. All membrane-localized enzymes are coloured dark green in the image. First, dihydroxyacetone phosphate (or glycerone phosphate) from glycolysis is used by the cytosolic enzyme glycerol-3-phosphate dehydrogenase [NAD(+)] to synthesize sn-glycerol 3-phosphate. Second, the mitochondrial outer membrane enzyme glycerol-3-phosphate acyltransferase esterifies an acyl-group to the sn-1 position of sn-glycerol 3-phosphate to form 1-acyl-sn-glycerol 3-phosphate (lysophosphatidic acid or LPA). Third, the enzyme 1-acyl-sn-glycerol-3-phosphate acyltransferase converts LPA into phosphatidic acid (PA or 1,2-diacyl-sn-glycerol 3-phosphate) by esterifying an acyl-group to the sn-2 position of the glycerol backbone. PA is then transferred to the inner mitochondrial membrane to continue cardiolipin synthesis. Fourth, magnesium-dependent phosphatidate cytidylyltransferase catalyzes the conversion of PA into CDP-diacylglycerol. Fifth, CDP-diacylglycerol--glycerol-3-phosphate 3-phosphatidyltransferase synthesizes phosphatidylglycerophosphate (PGP). Sixth, phosphatidylglycerophosphatase and protein-tyrosine phosphatase dephosphorylates PGP to form phosphatidylglycerol (PG). Last, cardiolipin synthase catalyzes the synthesis of cardiolipin by transferring a phosphatidyl group from a second CDP-diacylglycerol to PG. It requires a divalent metal cation cofactor. Newly synthesized cardiolipins undergo remodeling, a process carried out by the enzyme tafazzin. A mutated tafazzin gene disrupts this post-synthetic remodeling and causes Barth syndrome (BTHS), an X-linked human disease (PMID: 16973164). BTHS patients seem to lack acyl specificity and consequently, many potential cardiolipin species can exist (PMID: 16226238).

Steps:
1. NADH + Dihydroxyacetone phosphate + Hydrogen Ion => NAD + Glycerol 3-phosphate; catalysed by Glycerol-3-phosphate dehydrogenase [NAD(+)], cytoplasmic (GPD1)
2. Isotetradecanoyl-CoA + Glycerol 3-phosphate => Coenzyme A + LPA(i-14:0/0:0); catalysed by Glycerol-3-phosphate acyltransferase 1, mitochondrial (GPAM)
3. LPA(i-14:0/0:0) + Isotetradecanoyl-CoA => Coenzyme A + PA(i-14:0/i-14:0); catalysed by 1-acyl-sn-glycerol-3-phosphate acyltransferase epsilon (AGPAT5)
4. PA(i-14:0/i-14:0) + Cytidine triphosphate => CDP-DG(i-14:0/i-14:0) + Pyrophosphate; catalysed by Phosphatidate cytidylyltransferase 2 (CDS2); EC 2.7.7.41
5. CDP-DG(i-14:0/i-14:0) + Glycerol 3-phosphate => Cytidine monophosphate + PGP(i-14:0/i-14:0); catalysed by CDP-diacylglycerol--glycerol-3-phosphate 3-phosphatidyltransferase, mitochondrial (PGS1); EC 2.7.8.5
6. PGP(i-14:0/i-14:0) + Water => PG(i-14:0/i-14:0) + Phosphate; catalysed by Phosphatidylglycerophosphatase and protein-tyrosine phosphatase 1 (PTPMT1)
7. CDP-DG(i-21:0/i-21:0) + PG(i-14:0/i-14:0) => Cytidine monophosphate + CL(i-14:0/i-14:0/i-21:0/i-21:0); catalysed by Cardiolipin synthase (CRLS1)

Linked pathways:
Glycolysis via Dihydroxyacetone phosphate

Proteins:
Phosphatidate cytidylyltransferase 2 (CDS2, O95674); Cardiolipin synthase (CRLS1, Q9UJA2); CDP-diacylglycerol--glycerol-3-phosphate 3-phosphatidyltransferase, mitochondrial (PGS1, Q32NB8); Glycerol-3-phosphate acyltransferase 1, mitochondrial (GPAM, Q9HCL2); Glycerol-3-phosphate dehydrogenase [NAD(+)], cytoplasmic (GPD1, P21695); Phosphatidylglycerophosphatase and protein-tyrosine phosphatase 1 (PTPMT1, Q8WUK0); 1-acyl-sn-glycerol-3-phosphate acyltransferase epsilon (AGPAT5, Q9NUQ2)

Metabolites:
CDP-DG(i-14:0/i-14:0); CDP-DG(i-21:0/i-21:0); CL(i-14:0/i-14:0/i-21:0/i-21:0); Coenzyme A; Cytidine monophosphate; Cytidine triphosphate; Dihydroxyacetone phosphate; Glycerol 3-phosphate; Hydrogen Ion; Isotetradecanoyl-CoA; LPA(i-14:0/0:0); NAD; NADH; PA(i-14:0/i-14:0); PG(i-14:0/i-14:0); PGP(i-14:0/i-14:0); Phosphate; Pyrophosphate; Water

References:
PMID 16678169, PMID 21173190, PMID 22409430, PMID 18238778, PMID 16460752, PMID 24549054, PMID 7772607, PMID 14702039, PMID 17974005